EMBL GEMs Rhizobium leguminosarum OV483: genome-scale metabolic model of Rhizobium leguminosarum OV483
Built automatically with CarveMe from the RefSeq genome (Machado et al. 2018, PMID 30192979).

The model has 1934 reactions, 1350 metabolites and 1166 genes. Metabolites by compartment: cytosol 921, periplasm 227, extracellular space 202.
The model file names no subsystems; reactions are grouped by the subsystem or pathway that their identifiers have in BiGG, VMH, KEGG or MetaCyc, so a group may be only a fragment of its pathway.

Subsystems (reactions, genes):
- Exchange and demand reactions: 203, 0
- Transport, Inner Membrane: 141, 157
- Cofactor and Prosthetic Group Biosynthesis: 139, 119
- Glycerophospholipid metabolism: 138, 25
- Cell Envelope Biosynthesis: 129, 64
- Alternate Carbon Metabolism: 117, 126
- Nucleotide Salvage Pathway: 103, 77
- Transport, Outer Membrane Porin: 91, 3
- Transport: 91, 136
- Membrane Lipid Metabolism: 57, 32
- Inorganic Ion Transport and Metabolism: 46, 37
- Arginine and proline metabolism: 39, 40
- Transport, Outer Membrane: 32, 6
- Murein Recycling: 30, 22
- Transport, extracellular: 29, 25
- Purine and Pyrimidine Biosynthesis: 24, 24
- Oxidative Phosphorylation: 21, 30
- Tyrosine, Tryptophan, and Phenylalanine Metabolism: 20, 28
- Methionine Metabolism: 19, 15
- Glycolysis / Gluconeogenesis: 19, 32
- Valine, leucine, and isoleucine metabolism: 18, 22
- Lipopolysaccharide Biosynthesis / Recycling: 17, 13
- Lysine metabolism: 16, 11
- Reactions with no subsystem: 16, 15
- Histidine metabolism: 16, 20
- PHAs Metabolism: 14, 1
- Threonine and Lysine Metabolism: 13, 19
- Pentose phosphate pathway: 13, 17
- Amino acids and related molecules: 12, 8
- Aromatic Compounds Degradation, B Ketoadipate pathway: 11, 12
- Cysteine Metabolism: 11, 20
- Carbohydrates and related molecules: 11, 8
- Folate Metabolism: 11, 12
- Murein Biosynthesis: 11, 9
- Citric Acid Cycle: 10, 13
- Glycine and Serine Metabolism: 10, 13
- 4 hydroxyphenylacetate catabolism: 8, 7
- Pyruvate metabolism: 8, 11
- Nitrogen metabolism: 8, 8
- Tyrosine metabolism: 7, 7
- Aromatic Compound degradation: 7, 5
- Valine, leucine and isoleucine degradation: 7, 5
- Phosphate and sulfur: 7, 1
- Nucleotides and nucleic acids: 6, 6
- Alanine and Aspartate Metabolism: 6, 14
- Anaplerotic Reactions: 6, 8
- Sulfur metabolism: 5, 5
- Methylglyoxal Metabolism: 5, 12
- Vitamins and Cofactor Biosynthesis: 4, 4
- Fatty Acid Metabolism: 4, 0
- Central Metabolism: 4, 7
- Xylan Metabolism: 4, 1
- Glutamate metabolism: 4, 9
- Glycine, serine, alanine, and threonine metabolism: 4, 4
- Glycolysis: 3, 4
- Lipids: 3, 2
- Propanoate metabolism: 3, 3
- Lysine biosynthesis: 3, 3
- TCA cycle: 3, 4
- Glycerolipid metabolism: 3, 10
- Other Amino Acid Metabolism: 3, 3
- Membrane bioenergetics: 3, 1
- Pyrimidine catabolism: 3, 3
- Polyprenyl Metabolism: 3, 2
- Fructose and mannose metabolism: 3, 5
- Putative Transporters: 3, 1
- Glyoxylate and dicarboxylate metabolism: 3, 8
- Mannan Metabolism: 3, 1
- Pentose and glucuronate interconversions: 3, 5
- Aromatic Acid Breakdown: 2, 3
- Fatty Acid Degradation: 2, 3
- Nucleotide Metabolism: 2, 2
- Nucleotides: 2, 3
- Amino Acid Metabolism: 2, 3
- Purine metabolism: 2, 2
- Alternate Carbon and Nitrogen source, Amines and Polyamines Metabolism: 2, 3
- Starch and sucrose metabolism: 2, 3
- Butanoate metabolism: 2, 2
- Fatty acid synthesis: 2, 4
- Aromatic Compounds Degradation, Toluene Pathway: 2, 1
- Folate biosynthesis: 2, 3
- Riboflavin metabolism: 2, 3
- Galactose metabolism: 2, 0
- Glucan Metabolism: 2, 1
- Glyoxylate Metabolism: 2, 4
- Glutathione metabolism: 2, 3
- Terpenoid backbone biosynthesis: 2, 2
- Pyrimidine metabolism: 2, 1
- Mannitol Metabolism: 2, 1
- Energy Metabolism: 2, 3
- NAD Metabolism: 2, 2
- Biomass and maintenance functions: 2, 3
- Gluconeogenesis: 2, 1
- Respiration: 2, 2
- ATP-driven transport: 2, 8
- Benzoate degradation: 1, 2
- Urea cycle and metabolism of amino groups: 1, 1
- Pyruvate Met: 1, 1
- Coenzymes and prosthetic groups: 1, 1
- Purine metabolism (De novo): 1, 2
- Stickland Reaction: 1, 1
- Redox Metabolism: 1, 3
- Urea cycle/amino group metabolism: 1, 2
- Glycine, serine and threonine metabolism: 1, 2
- Cellulose Metabolism: 1, 1
- Tetrahydrobiopterin: 1, 0
- Methane metabolism: 1, 4
- Photosynthesis: 1, 0
- Membrane Metabolism: 1, 0
- Calvin cycle/Pentose phosphate pathway: 1, 1
- Channel-type facilitator: 1, 6
- Laminarine Metabolism: 1, 1
- Inositol phosphate metabolism: 1, 1
- 1 2 Propanediol Catabolism: 1, 1
- Inositol Metabolism: 1, 1
- Other: 1, 0
- Nitrite metabolism: 1, 1
- Homogentisate Pathway: 1, 1
- Vitamin B6 metabolism: 1, 1
- Raffinose Metabolism: 1, 0
- PEP-dependent transporter: 1, 0
- Secondary transporters: 1, 0
- Cofactor Metabolism: 1, 0
- Oxidoreduction of electron transfer metabolites: 1, 1
- Cofactor and Prosthetic Group Metabolism: 1, 3
- Thiamine metabolism: 1, 0
- Tryptophan metabolism: 1, 4
- Aminosugar metabolism: 1, 1
- UREA CYCLE: 1, 3
- Transport, ABC system: 1, 5

Biomass reaction Biomass reaction: 0.000215957 10-Formyltetrahydrofolate + 0.497466 L-Alanine + 0.000215957 S-Adenosyl-L-methionine + 0.286451 L-Arginine + 0.233442 L-Asparagine + 0.233442 L-Aspartate + 52.4155 ATP + 0.00504062 Calcium + 0.00504062 Chloride + 0.000557809 Coenzyme A + 9.68419e-05 Co2+ + 0.129292 CTP + 0.000686609 Cu2+ + 0.0886878 L-Cysteine + 0.0253397 DATP + 0.0261638 DCTP + 0.0261638 DGTP + 0.0253397 DTTP + 0.000215957 Flavin adenine dinucleotide oxidized + 0.00650293 Fe2+ + 0.00756142 Fe3+ + 0.254849 L-Glutamine + 0.254849 L-Glutamate + 0.59329 Glycine + 0.208303 GTP + 47.0666 H2O + 0.0917461 L-Histidine + 0.281354 L-Isoleucine + 0.189029 Potassium + 0.436303 L-Leucine + 0.332324 L-Lysine + 0.148832 L-Methionine + 0.00840103 Magnesium + 0.000215957 5,10-Methylenetetrahydrofolate + 0.000669178 Mn2+ + 9.68419e-05 Menaquinol 8 + 0.00177318 Nicotinamide adenine dinucleotide + 0.000432883 Nicotinamide adenine dinucleotide phosphate + 0.179414 L-Phenylalanine + 0.214074 L-Proline + 0.000215957 Pyridoxal 5'-phosphate + 0.000215957 Riboflavin + 0.208977 L-Serine + 0.004201 Sulfate + 0.000215957 5,6,7,8-Tetrahydrofolate + 0.000215957 Thiamine diphosphate + 0.245675 L-Threonine + 0.0550478 L-Tryptophan + 0.133541 L-Tyrosine + 0.0968419 Undecaprenyl-diphospho-N-acetylmuramoyl-(N-acetylglucosamine)-L-ala-D-glu-meso-2,6-diaminopimeloyl-D-ala-D-ala + 0.139553 UTP + 0.409798 L-Valine + 0.000330231 Zinc => 52.2462 ADP + 52.2462 H+ + 52.242 Phosphate + 0.749462 Diphosphate